# Phospholipid scramblase 2 (gene PLSCR2, UniProt Q9NRY7, HMDBP07294, locus 3q24); also called Ca(2+)-dependent phospholipid scramblase 2, PL scramblase 2 (part 1 of 12)

Organism: Homo sapiens
Location: Membrane; Single-pass type II membrane protein
General function: Involved in calcium ion binding
Specific function: May mediate accelerated ATP-independent bidirectional transbilayer migration of phospholipids upon binding calcium ions that results in a loss of phospholipid asymmetry in the plasma membrane. May play a central role in the initiation of fibrin clot formation, in the activation of mast cells and in the recognition of apoptotic and injured cells by the reticuloendothelial system
Domains: Scramblase (PF03803)

## Associated metabolites
Phosphatidylinositol-3,4,5-trisphosphate; PI(16:0/16:0); PI(16:0/16:1(9Z)); PI(16:0/16:2(9Z,12Z)); PI(16:0/18:0); PI(16:0/18:1(11Z)); PI(16:0/18:1(9Z)); PI(16:0/18:2(9Z,12Z)); PI(16:0/20:0); PI(16:0/20:2(11Z,14Z)); PI(16:0/20:3(5Z,8Z,11Z)); PI(16:0/20:3(8Z,11Z,14Z)); PI(16:0/20:4(5Z,8Z,11Z,14Z)); PI(16:0/20:4(8Z,11Z,14Z,17Z)); PI(16:0/22:2(13Z,16Z)); PI(16:0/22:3(10Z,13Z,16Z)); PI(16:0/22:4(10Z,13Z,16Z,19Z)); PI(16:0/22:4(7Z,10Z,13Z,16Z)); PI(16:0/22:5(4Z,7Z,10Z,13Z,16Z)); PI(16:0/22:5(7Z,10Z,13Z,16Z,19Z)); PI(16:1(9Z)/16:0); PI(16:1(9Z)/16:1(9Z)); PI(16:1(9Z)/18:0); PI(16:1(9Z)/18:1(11Z)); PI(16:1(9Z)/18:1(9Z)); PI(16:2(9Z,12Z)/16:0); PI(16:2(9Z,12Z)/18:0); PI(16:2(9Z,12Z)/22:3(10Z,13Z,16Z)); PI(18:0/16:0); PI(18:0/16:1(9Z)); PI(18:0/16:2(9Z,12Z)); PI(18:0/18:0); PI(18:0/18:2(9Z,12Z)); PI(18:0/18:3(6Z,9Z,12Z)); PI(18:0/18:3(9Z,12Z,15Z)); PI(18:0/20:2(11Z,14Z)); PI(18:0/20:3(5Z,8Z,11Z)); PI(18:0/20:3(8Z,11Z,14Z)); PI(18:0/20:4(5Z,8Z,11Z,14Z)); PI(18:0/20:4(8Z,11Z,14Z,17Z)); PI(18:0/22:4(10Z,13Z,16Z,19Z)); PI(18:0/22:4(7Z,10Z,13Z,16Z)); PI(18:0/22:5(4Z,7Z,10Z,13Z,16Z)); PI(18:0/22:5(7Z,10Z,13Z,16Z,19Z)); PI(18:0/22:6(4Z,7Z,10Z,13Z,16Z,19Z)); PI(18:1(11Z)/16:0); PI(18:1(11Z)/16:1(9Z)); PI(18:1(11Z)/18:1(11Z)); PI(18:1(11Z)/18:1(9Z)); PI(18:1(11Z)/18:2(9Z,12Z)); PI(18:1(11Z)/18:3(6Z,9Z,12Z)); PI(18:1(11Z)/18:3(9Z,12Z,15Z)); PI(18:1(11Z)/20:1(11Z)); PI(18:1(11Z)/20:3(5Z,8Z,11Z)); PI(18:1(11Z)/20:3(8Z,11Z,14Z)); PI(18:1(11Z)/20:4(5Z,8Z,11Z,14Z)); PI(18:1(11Z)/20:4(8Z,11Z,14Z,17Z)); PI(18:1(9Z)/16:0); PI(18:1(9Z)/16:1(9Z)); PI(18:1(9Z)/18:1(11Z)); PI(18:1(9Z)/18:1(9Z)); PI(18:1(9Z)/18:2(9Z,12Z)); PI(18:1(9Z)/18:3(6Z,9Z,12Z)); PI(18:1(9Z)/18:3(9Z,12Z,15Z)); PI(18:1(9Z)/20:1(11Z)); PI(18:1(9Z)/20:3(5Z,8Z,11Z)); PI(18:1(9Z)/20:3(8Z,11Z,14Z)); PI(18:1(9Z)/20:4(5Z,8Z,11Z,14Z)); PI(18:1(9Z)/20:4(8Z,11Z,14Z,17Z)); PI(18:2(9Z,12Z)/16:0); PI(18:2(9Z,12Z)/18:0); PI(18:2(9Z,12Z)/18:1(11Z)); PI(18:2(9Z,12Z)/18:1(9Z)); PI(18:2(9Z,12Z)/18:2(9Z,12Z)); PI(18:2(9Z,12Z)/20:0); PI(18:2(9Z,12Z)/20:1(11Z)); PI(18:2(9Z,12Z)/20:2(11Z,14Z)); PI(18:2(9Z,12Z)/20:3(5Z,8Z,11Z)); PI(18:2(9Z,12Z)/20:3(8Z,11Z,14Z)); PI(18:2(9Z,12Z)/22:2(13Z,16Z)); PI(18:2(9Z,12Z)/22:3(10Z,13Z,16Z)); PI(18:3(6Z,9Z,12Z)/18:0); PI(18:3(6Z,9Z,12Z)/18:1(11Z)); PI(18:3(6Z,9Z,12Z)/18:1(9Z)); PI(18:3(6Z,9Z,12Z)/22:3(10Z,13Z,16Z)); PI(18:3(9Z,12Z,15Z)/18:0); PI(18:3(9Z,12Z,15Z)/18:1(11Z)); PI(18:3(9Z,12Z,15Z)/18:1(9Z)); PI(18:3(9Z,12Z,15Z)/22:3(10Z,13Z,16Z)); PI(20:0/16:0); PI(20:0/18:2(9Z,12Z)); PI(20:0/20:3(8Z,11Z,14Z)); PI(20:0/20:4(5Z,8Z,11Z,14Z)); PI(20:1(11Z)/18:1(11Z)); PI(20:1(11Z)/18:1(9Z)); PI(20:1(11Z)/18:2(9Z,12Z)); PI(20:1(11Z)/20:4(5Z,8Z,11Z,14Z)); PI(20:1(11Z)/20:4(8Z,11Z,14Z,17Z)); PI(20:2(11Z,14Z)/16:0); PI(20:2(11Z,14Z)/18:0); PI(20:2(11Z,14Z)/18:2(9Z,12Z)); PI(20:2(11Z,14Z)/20:2(11Z,14Z)); PI(20:3(5Z,8Z,11Z)/16:0); PI(20:3(5Z,8Z,11Z)/18:0); PI(20:3(5Z,8Z,11Z)/18:1(11Z)); PI(20:3(5Z,8Z,11Z)/18:1(9Z)); PI(20:3(5Z,8Z,11Z)/18:2(9Z,12Z)); PI(20:3(5Z,8Z,11Z)/20:3(5Z,8Z,11Z)); PI(20:3(5Z,8Z,11Z)/20:3(8Z,11Z,14Z)); PI(20:3(8Z,11Z,14Z)/16:0); PI(20:3(8Z,11Z,14Z)/18:0); PI(20:3(8Z,11Z,14Z)/18:1(11Z)); PI(20:3(8Z,11Z,14Z)/18:1(9Z)); PI(20:3(8Z,11Z,14Z)/18:2(9Z,12Z)); PI(20:3(8Z,11Z,14Z)/20:3(5Z,8Z,11Z)); PI(20:3(8Z,11Z,14Z)/20:3(8Z,11Z,14Z)); PI(20:4(5Z,8Z,11Z,14Z)/16:0); PI(20:4(5Z,8Z,11Z,14Z)/18:0); PI(20:4(5Z,8Z,11Z,14Z)/18:1(11Z)); PI(20:4(5Z,8Z,11Z,14Z)/18:1(9Z)); PI(20:4(5Z,8Z,11Z,14Z)/20:0); PI(20:4(5Z,8Z,11Z,14Z)/20:1(11Z)); PI(20:4(8Z,11Z,14Z,17Z)/16:0); PI(20:4(8Z,11Z,14Z,17Z)/18:0); PI(20:4(8Z,11Z,14Z,17Z)/18:1(11Z)); PI(20:4(8Z,11Z,14Z,17Z)/18:1(9Z)); PI(20:4(8Z,11Z,14Z,17Z)/20:0); PI(20:4(8Z,11Z,14Z,17Z)/20:1(11Z)); PI(22:2(13Z,16Z)/16:0); PI(22:2(13Z,16Z)/18:2(9Z,12Z)); PI(22:3(10Z,13Z,16Z)/16:0); PI(22:3(10Z,13Z,16Z)/16:2(9Z,12Z)); PI(22:3(10Z,13Z,16Z)/18:2(9Z,12Z)); PI(22:3(10Z,13Z,16Z)/18:3(6Z,9Z,12Z)); PI(22:3(10Z,13Z,16Z)/18:3(9Z,12Z,15Z)); PI(22:4(10Z,13Z,16Z,19Z)/16:0); PI(22:4(10Z,13Z,16Z,19Z)/18:0); PI(22:4(7Z,10Z,13Z,16Z)/16:0); PI(22:4(7Z,10Z,13Z,16Z)/18:0); PI(22:5(4Z,7Z,10Z,13Z,16Z)/16:0); PI(22:5(4Z,7Z,10Z,13Z,16Z)/18:0); PI(22:5(7Z,10Z,13Z,16Z,19Z)/16:0); PI(22:5(7Z,10Z,13Z,16Z,19Z)/18:0); PI(22:6(4Z,7Z,10Z,13Z,16Z,19Z)/18:0); PIP(16:0/22:4(10Z,13Z,16Z,19Z)); PIP(16:0/18:0); PIP(16:0/18:1(11Z)); PIP[3'](16:0/18:1(9Z)); PIP(16:0/18:2(9Z,12Z)); PIP(16:0/20:1(11Z)); PIP(16:0/20:2(11Z,14Z)); PIP(16:0/20:3(5Z,8Z,11Z)); PIP(16:0/20:3(8Z,11Z,14Z)); PIP(16:0/20:4(5Z,8Z,11Z,14Z)); PIP(16:0/20:4(8Z,11Z,14Z,17Z)); PIP(16:0/22:2(13Z,16Z)); PIP(16:0/22:4(7Z,10Z,13Z,16Z)); PIP(16:0/22:5(4Z,7Z,10Z,13Z,16Z)); PIP(16:0/22:5(7Z,10Z,13Z,16Z,19Z)); PIP(16:1(9Z)/16:1(9Z)); PIP(16:1(9Z)/18:0); PIP(16:1(9Z)/18:1(11Z)); PIP(16:1(9Z)/18:1(9Z)); PIP(16:2(9Z,12Z)/16:0); PIP(16:2(9Z,12Z)/18:0); PIP(16:2(9Z,12Z)/22:3(10Z,13Z,16Z)); PIP(18:0/16:0); PIP(18:0/16:1(9Z)); PIP(18:0/16:2(9Z,12Z)); PIP(18:0/18:1(11Z)); PIP(18:0/18:1(9Z)); PIP(18:0/18:2(9Z,12Z)); PIP(18:0/18:3(6Z,9Z,12Z)); PIP(18:0/18:3(9Z,12Z,15Z)); PIP(18:0/20:3(5Z,8Z,11Z)); PIP(18:0/20:3(8Z,11Z,14Z)); PIP(18:0/20:4(5Z,8Z,11Z,14Z)); PIP(18:0/20:4(8Z,11Z,14Z,17Z)); PIP(18:1(11Z)/16:0); PIP(18:1(11Z)/16:1(9Z)); PIP(18:1(11Z)/18:0); PIP(18:1(11Z)/18:1(11Z)); PIP(18:1(11Z)/18:1(9Z)); PIP(18:1(11Z)/18:2(9Z,12Z)); PIP(18:1(11Z)/18:3(6Z,9Z,12Z)); PIP(18:1(11Z)/20:3(5Z,8Z,11Z)); PIP(18:1(11Z)/20:3(8Z,11Z,14Z)); PIP(18:1(11Z)/20:4(5Z,8Z,11Z,14Z)); PIP(18:1(11Z)/20:4(8Z,11Z,14Z,17Z)); PIP(18:1(15Z)/20:1(11Z)); PIP(18:1(9Z)/16:0); PIP(18:1(9Z)/16:1(9Z)); PIP(18:1(9Z)/18:0); PIP(18:1(9Z)/18:1(11Z)); PIP(18:1(9Z)/18:1(9Z)); PIP(18:1(9Z)/18:2(9Z,12Z)); PIP(18:1(9Z)/20:1(11Z)); PIP(18:1(9Z)/20:3(5Z,8Z,11Z)); PIP(18:1(9Z)/20:3(8Z,11Z,14Z)); PIP(18:1(9Z)/20:4(5Z,8Z,11Z,14Z)); PIP(18:1(9Z)/20:4(8Z,11Z,14Z,17Z)); PIP(18:1(9Z)/18:3(6Z,9Z,12Z)); PIP(18:2(9Z,12Z)/16:0); PIP(18:2(9Z,12Z)/18:0); PIP(18:2(9Z,12Z)/18:1(11Z)); PIP(18:2(9Z,12Z)/18:1(9Z)); PIP(18:2(9Z,12Z)/18:2(9Z,12Z)); PIP(18:2(9Z,12Z)/20:0); PIP(18:2(9Z,12Z)/20:1(11Z)); PIP(18:2(9Z,12Z)/20:2(11Z,14Z)); PIP(18:2(9Z,12Z)/20:3(5Z,8Z,11Z)); PIP(18:2(9Z,12Z)/20:3(8Z,11Z,14Z)); PIP(18:3(6Z,9Z,12Z)/18:0); PIP(18:3(6Z,9Z,12Z)/18:1(11Z)); PIP(18:3(6Z,9Z,12Z)/18:1(9Z)); PIP(18:3(9Z,12Z,15Z)/18:0); PIP(20:0/18:2(9Z,12Z)); PIP(20:1(11Z)/16:0); PIP(20:1(11Z)/18:1(11Z)); PIP(20:1(11Z)/18:1(9Z)); PIP(20:1(11Z)/18:2(9Z,12Z)); PIP(20:2(11Z,14Z)/18:0); PIP(20:2(11Z,14Z)/16:0); PIP(20:2(11Z,14Z)/18:2(9Z,12Z)); PIP(20:3(5Z,8Z,11Z)/16:0); PIP(20:3(5Z,8Z,11Z)/18:0); PIP(20:3(5Z,8Z,11Z)/18:1(11Z)); PIP(20:3(5Z,8Z,11Z)/18:1(9Z)); PIP(20:3(5Z,8Z,11Z)/18:2(9Z,12Z)); PIP(20:3(8Z,11Z,14Z)/16:0); PIP(20:3(8Z,11Z,14Z)/18:0); PIP(20:3(8Z,11Z,14Z)/18:1(11Z)); PIP(20:3(8Z,11Z,14Z)/18:1(9Z)); PIP(20:3(8Z,11Z,14Z)/18:2(9Z,12Z)); PIP(20:4(5Z,8Z,11Z,14Z)/16:0); PIP(20:4(5Z,8Z,11Z,14Z)/18:0); PIP(20:4(5Z,8Z,11Z,14Z)/18:1(11Z)); PIP(20:4(5Z,8Z,11Z,14Z)/18:1(9Z)); PIP(20:4(8Z,11Z,14Z,17Z)/16:0); PIP(20:4(8Z,11Z,14Z,17Z)/18:0); PIP(20:4(8Z,11Z,14Z,17Z)/18:1(11Z)); PIP(20:4(8Z,11Z,14Z,17Z)/18:1(9Z)); PIP(22:2(13Z,16Z)/16:0); PIP(22:3(10Z,13Z,16Z)/16:2(9Z,12Z)); PIP(22:4(10Z,13Z,16Z,19Z)/16:0); PIP(22:4(7Z,10Z,13Z,16Z)/16:0); PIP(22:5(4Z,7Z,10Z,13Z,16Z)/16:0); PIP(22:5(7Z,10Z,13Z,16Z,19Z)/16:0); PIP2(16:0/16:0); PIP2(16:0/16:1(9Z)); PIP2(16:0/16:2(9Z,12Z)); PIP2(16:0/18:0); PIP2(16:0/18:1(11Z)); PIP2(16:0/18:1(9Z)); PIP2(16:0/18:2(9Z,12Z)); PIP2(16:0/20:1(11Z)); PIP2(16:0/20:2(11Z,14Z)); PIP2(16:0/20:3(5Z,8Z,11Z)); PIP2(16:0/20:3(8Z,11Z,14Z)); PIP2(16:0/20:4(5Z,8Z,11Z,14Z)); PIP2(16:0/20:4(8Z,11Z,14Z,17Z)); PIP2(16:0/22:2(13Z,16Z)); PIP2(16:0/22:3(10Z,13Z,16Z)); PIP2(16:0/22:4(10Z,13Z,16Z,19Z)); PIP2(16:0/22:4(7Z,10Z,13Z,16Z)); PIP2(16:0/22:5(4Z,7Z,10Z,13Z,16Z)); PIP2(16:0/22:5(7Z,10Z,13Z,16Z,19Z)); PIP2(16:1(9Z)/16:0); PIP2(16:1(9Z)/16:1(9Z)); PIP2(16:1(9Z)/18:0); PIP2(16:1(9Z)/18:1(11Z)); PIP2(16:1(9Z)/18:1(9Z)); PIP2(16:2(9Z,12Z)/16:0); PIP2(16:2(9Z,12Z)/18:0); PIP2(16:2(9Z,12Z)/22:3(10Z,13Z,16Z)); PIP2(18:0/16:0); PIP2(18:0/16:1(9Z)); PIP2(18:0/16:2(9Z,12Z)); PIP2(18:0/18:1(11Z)); PIP2(18:0/18:1(9Z)); PIP2(18:0/18:2(9Z,12Z)); PIP2(18:0/18:3(6Z,9Z,12Z)); PIP2(18:0/18:3(9Z,12Z,15Z)); PIP2(18:0/20:2(11Z,14Z)); PIP2(18:0/20:3(5Z,8Z,11Z)); PIP2(18:0/20:3(8Z,11Z,14Z)); PIP2(18:0/20:4(5Z,8Z,11Z,14Z)); PIP2(18:0/20:4(8Z,11Z,14Z,17Z)); PIP2(18:1(11Z)/16:0); PIP2(18:1(11Z)/16:1(9Z)); PIP2(18:1(11Z)/18:0); PIP2(18:1(11Z)/18:1(11Z)); PIP2(18:1(11Z)/18:1(9Z)); PIP2(18:1(11Z)/18:2(9Z,12Z)); PIP2(18:1(11Z)/18:3(6Z,9Z,12Z)); PIP2(18:1(11Z)/18:3(9Z,12Z,15Z)); PIP2(18:1(11Z)/20:1(11Z)); PIP2(18:1(11Z)/20:3(5Z,8Z,11Z)); PIP2(18:1(11Z)/20:3(8Z,11Z,14Z)); PIP2(18:1(11Z)/20:4(5Z,8Z,11Z,14Z)); PIP2(18:1(11Z)/20:4(8Z,11Z,14Z,17Z)); PIP2(18:1(9Z)/16:0); PIP2(18:1(9Z)/16:1(9Z)); PIP2(18:1(9Z)/18:0); PIP2(18:1(9Z)/18:1(11Z)); PIP2(18:1(9Z)/18:1(9Z)); PIP2(18:1(9Z)/18:2(9Z,12Z)); PIP2(18:1(9Z)/18:3(6Z,9Z,12Z)); PIP2(18:1(9Z)/18:3(9Z,12Z,15Z)); PIP2(18:1(9Z)/20:1(11Z)); PIP2(18:1(9Z)/20:3(5Z,8Z,11Z)); PIP2(18:1(9Z)/20:3(8Z,11Z,14Z)); PIP2(18:1(9Z)/20:4(5Z,8Z,11Z,14Z)); PIP2(18:1(9Z)/20:4(8Z,11Z,14Z,17Z)); PIP2(18:2(9Z,12Z)/16:0); PIP2(18:2(9Z,12Z)/18:0); PIP2(18:2(9Z,12Z)/18:1(11Z)); PIP2(18:2(9Z,12Z)/18:1(9Z)); PIP2(18:2(9Z,12Z)/18:2(9Z,12Z)); PIP2(18:2(9Z,12Z)/20:0); PIP2(18:2(9Z,12Z)/20:1(11Z)); PIP2(18:2(9Z,12Z)/20:2(11Z,14Z)); PIP2(18:2(9Z,12Z)/20:3(5Z,8Z,11Z)); PIP2(18:2(9Z,12Z)/20:3(8Z,11Z,14Z)); PIP2(18:3(6Z,9Z,12Z)/18:0); PIP2(18:3(6Z,9Z,12Z)/18:1(11Z)); PIP2(18:3(6Z,9Z,12Z)/18:1(9Z)); PIP2(18:3(9Z,12Z,15Z)/18:0); PIP2(18:3(9Z,12Z,15Z)/18:1(11Z)); PIP2(18:3(9Z,12Z,15Z)/18:1(9Z)); PIP2(20:0/18:2(9Z,12Z)); PIP2(20:1(11Z)/16:0); PIP2(20:1(11Z)/18:1(11Z)); PIP2(20:1(11Z)/18:1(9Z)); PIP2(20:1(11Z)/18:2(9Z,12Z)); PIP2(20:2(11Z,14Z)/16:0); PIP2(20:2(11Z,14Z)/18:0); PIP2(20:2(11Z,14Z)/18:2(9Z,12Z)); PIP2(20:3(5Z,8Z,11Z)/16:0); PIP2(20:3(5Z,8Z,11Z)/18:0); PIP2(20:3(5Z,8Z,11Z)/18:1(11Z)); PIP2(20:3(5Z,8Z,11Z)/18:1(9Z)); PIP2(20:3(5Z,8Z,11Z)/18:2(9Z,12Z)); PIP2(20:3(8Z,11Z,14Z)/16:0); PIP2(20:3(8Z,11Z,14Z)/18:0); PIP2(20:3(8Z,11Z,14Z)/18:1(11Z)); PIP2(20:3(8Z,11Z,14Z)/18:1(9Z)); PIP2(20:3(8Z,11Z,14Z)/18:2(9Z,12Z)); PIP2(20:4(5Z,8Z,11Z,14Z)/16:0); PIP2(20:4(5Z,8Z,11Z,14Z)/18:0); PIP2(20:4(5Z,8Z,11Z,14Z)/18:1(11Z)); PIP2(20:4(5Z,8Z,11Z,14Z)/18:1(9Z)); PIP2(20:4(8Z,11Z,14Z,17Z)/16:0); PIP2(20:4(8Z,11Z,14Z,17Z)/18:0); PIP2(20:4(8Z,11Z,14Z,17Z)/18:1(11Z)); PIP2(20:4(8Z,11Z,14Z,17Z)/18:1(9Z)); PIP2(22:2(13Z,16Z)/16:0); PIP2(22:3(10Z,13Z,16Z)/16:0); PIP2(22:3(10Z,13Z,16Z)/16:2(9Z,12Z)); PIP2(22:4(10Z,13Z,16Z,19Z)/16:0); PIP2(22:4(7Z,10Z,13Z,16Z)/16:0); PIP2(22:5(4Z,7Z,10Z,13Z,16Z)/16:0); PIP2(22:5(7Z,10Z,13Z,16Z,19Z)/16:0); PIP3(16:0/16:0); PIP3(16:0/16:1(9Z)); PIP3(16:0/18:1(11Z)); PIP3(16:0/18:1(9Z)); PIP3(18:0/16:1(9Z)); PIP3(18:0/18:1(11Z)); PIP3(18:0/18:1(9Z)); PIP3(18:1(11Z)/18:1(11Z)); PIP3(18:1(11Z)/18:1(9Z)); PIP3(18:1(11Z)/20:3(5Z,8Z,11Z)); PIP3(18:1(11Z)/20:3(8Z,11Z,14Z)); PIP3(18:1(9Z)/18:1(11Z)); PIP3(18:1(9Z)/18:1(9Z)); PIP3(18:1(9Z)/20:3(5Z,8Z,11Z)); PIP3(18:1(9Z)/20:3(8Z,11Z,14Z)); PIP3(18:2(9Z,12Z)/20:1(11Z)); PC(16:0/16:0); PC(18:1(9Z)/18:1(9Z)); PC(14:0/14:0); PC(14:0/14:1(9Z)); PC(14:0/15:0); PC(14:0/16:0); PC(14:0/16:1(9Z)); PC(14:0/18:0); PC(14:0/18:1(11Z)); PC(14:0/18:1(9Z)); PC(14:0/18:2(9Z,12Z)); PC(14:0/18:3(6Z,9Z,12Z)); PC(14:0/18:3(9Z,12Z,15Z)); PC(14:0/18:4(6Z,9Z,12Z,15Z)); PC(14:0/20:0); PC(14:0/20:1(11Z)); PC(14:0/20:2(11Z,14Z)); PC(14:0/20:3(5Z,8Z,11Z)); PC(14:0/20:3(8Z,11Z,14Z)); PC(14:0/20:4(5Z,8Z,11Z,14Z)); PC(14:0/20:4(8Z,11Z,14Z,17Z)); PC(14:0/20:5(5Z,8Z,11Z,14Z,17Z)); PC(14:0/22:0); PC(14:0/22:1(13Z)); PC(14:0/22:2(13Z,16Z)); PC(14:0/22:4(7Z,10Z,13Z,16Z)); PC(14:0/22:5(4Z,7Z,10Z,13Z,16Z)); PC(14:0/22:5(7Z,10Z,13Z,16Z,19Z)); PC(14:0/22:6(4Z,7Z,10Z,13Z,16Z,19Z)); PC(14:0/24:0); PC(14:0/24:1(15Z)); PC(14:0/P-16:0); PC(14:0/P-18:0); PC(14:0/P-18:1(11Z)); PC(14:0/P-18:1(9Z)); PC(14:1(9Z)/14:0); PC(14:1(9Z)/14:1(9Z)); PC(14:1(9Z)/15:0); PC(14:1(9Z)/16:0); PC(14:1(9Z)/16:1(9Z)); PC(14:1(9Z)/18:0); PC(14:1(9Z)/18:1(11Z)); PC(14:1(9Z)/18:1(9Z)); PC(14:1(9Z)/18:2(9Z,12Z)); PC(14:1(9Z)/18:3(6Z,9Z,12Z)); PC(14:1(9Z)/18:3(9Z,12Z,15Z)); PC(14:1(9Z)/18:4(6Z,9Z,12Z,15Z)); PC(14:1(9Z)/20:0); PC(14:1(9Z)/20:1(11Z)); PC(14:1(9Z)/20:2(11Z,14Z)); PC(14:1(9Z)/20:3(5Z,8Z,11Z)); PC(14:1(9Z)/20:3(8Z,11Z,14Z)); PC(14:1(9Z)/20:4(5Z,8Z,11Z,14Z)); PC(14:1(9Z)/20:4(8Z,11Z,14Z,17Z)); PC(14:1(9Z)/20:5(5Z,8Z,11Z,14Z,17Z)); PC(14:1(9Z)/22:0); PC(14:1(9Z)/22:1(13Z)); PC(14:1(9Z)/22:2(13Z,16Z)); PC(14:1(9Z)/22:4(7Z,10Z,13Z,16Z)); PC(14:1(9Z)/22:5(4Z,7Z,10Z,13Z,16Z)); PC(14:1(9Z)/22:5(7Z,10Z,13Z,16Z,19Z)); PC(14:1(9Z)/22:6(4Z,7Z,10Z,13Z,16Z,19Z)); PC(14:1(9Z)/24:0); PC(14:1(9Z)/24:1(15Z)); PC(14:1(9Z)/P-16:0); PC(14:1(9Z)/P-18:0); PC(14:1(9Z)/P-18:1(11Z)); PC(14:1(9Z)/P-18:1(9Z)); PC(15:0/14:0); PC(15:0/14:1(9Z)); PC(15:0/15:0); PC(15:0/16:0); PC(15:0/16:1(9Z)); PC(15:0/18:0); PC(15:0/18:1(11Z)); PC(15:0/18:1(9Z)); PC(15:0/18:2(9Z,12Z)); PC(15:0/18:3(6Z,9Z,12Z)); PC(15:0/18:3(9Z,12Z,15Z)); PC(15:0/18:4(6Z,9Z,12Z,15Z)); PC(15:0/20:0); PC(15:0/20:1(11Z)); PC(15:0/20:2(11Z,14Z)); PC(15:0/20:3(5Z,8Z,11Z)); PC(15:0/20:3(8Z,11Z,14Z)); PC(15:0/20:4(5Z,8Z,11Z,14Z)); PC(15:0/20:4(8Z,11Z,14Z,17Z)); PC(15:0/20:5(5Z,8Z,11Z,14Z,17Z)); PC(15:0/22:1(13Z)); PC(15:0/22:0); PC(15:0/22:2(13Z,16Z)); PC(15:0/22:4(7Z,10Z,13Z,16Z)); PC(15:0/22:5(4Z,7Z,10Z,13Z,16Z)); PC(15:0/22:5(7Z,10Z,13Z,16Z,19Z)); PC(15:0/22:6(4Z,7Z,10Z,13Z,16Z,19Z)); PC(15:0/24:0); PC(15:0/24:1(15Z)); PC(15:0/P-16:0); PC(15:0/P-18:0); PC(15:0/P-18:1(11Z)); PC(15:0/P-18:1(9Z)); PC(16:0/14:0); PC(16:0/14:1(9Z)); PC(16:0/15:0); PC(16:0/16:1(9Z)); PC(16:0/18:0); PC(16:0/18:1(11Z)); PC(16:0/18:1(9Z)); PC(16:0/18:2(9Z,12Z)); PC(16:0/18:3(6Z,9Z,12Z)); PC(16:0/18:3(9Z,12Z,15Z)); PC(16:0/18:4(6Z,9Z,12Z,15Z)); PC(16:0/20:0); PC(16:0/20:1(11Z)); PC(16:0/20:2(11Z,14Z)); PC(16:0/20:3(5Z,8Z,11Z)); PC(16:0/20:3(8Z,11Z,14Z)); PC(16:0/20:4(5Z,8Z,11Z,14Z)); PC(16:0/20:4(8Z,11Z,14Z,17Z)); PC(16:0/20:5(5Z,8Z,11Z,14Z,17Z)); PC(16:0/22:0); PC(16:0/22:1(13Z)); PC(16:0/22:2(13Z,16Z)); PC(16:0/22:4(7Z,10Z,13Z,16Z)); PC(16:0/22:5(4Z,7Z,10Z,13Z,16Z)); PC(16:0/22:5(7Z,10Z,13Z,16Z,19Z)); PC(16:0/22:6(4Z,7Z,10Z,13Z,16Z,19Z)); PC(16:0/24:0); PC(16:0/24:1(15Z)); PC(16:0/P-16:0); PC(16:0/P-18:0); PC(16:0/P-18:1(11Z)); PC(16:0/P-18:1(9Z)); PC(16:1(9Z)/14:0); PC(16:1(9Z)/14:1(9Z)); PC(16:1(9Z)/15:0); PC(16:1(9Z)/16:0); PC(16:1(9Z)/16:1(9Z)); PC(16:1(9Z)/18:0); PC(16:1(9Z)/18:1(11Z)); PC(16:1(9Z)/18:1(9Z)); PC(16:1(9Z)/18:2(9Z,12Z)); PC(16:1(9Z)/18:3(6Z,9Z,12Z)); PC(16:1(9Z)/18:3(9Z,12Z,15Z)); PC(16:1(9Z)/18:4(6Z,9Z,12Z,15Z)); PC(16:1(9Z)/20:0); PC(16:1(9Z)/20:1(11Z)); PC(16:1(9Z)/20:2(11Z,14Z)); PC(16:1(9Z)/20:3(5Z,8Z,11Z)); PC(16:1(9Z)/20:3(8Z,11Z,14Z)); PC(16:1(9Z)/20:4(5Z,8Z,11Z,14Z)); PC(16:1(9Z)/20:4(8Z,11Z,14Z,17Z)); PC(16:1(9Z)/20:5(5Z,8Z,11Z,14Z,17Z)); PC(16:1(9Z)/22:0); PC(16:1(9Z)/22:1(13Z)); PC(16:1(9Z)/22:2(13Z,16Z)); PC(16:1(9Z)/22:4(7Z,10Z,13Z,16Z)); PC(16:1(9Z)/22:5(4Z,7Z,10Z,13Z,16Z)); PC(16:1(9Z)/22:6(4Z,7Z,10Z,13Z,16Z,19Z)); PC(16:1(9Z)/22:5(7Z,10Z,13Z,16Z,19Z)); PC(16:1(9Z)/24:0); PC(16:1(9Z)/24:1(15Z)); PC(16:1(9Z)/P-16:0); PC(16:1(9Z)/P-18:0); PC(16:1(9Z)/P-18:1(11Z)); PC(16:1(9Z)/P-18:1(9Z)); PC(18:0/14:0); PC(18:0/14:1(9Z)); PC(18:0/15:0); PC(18:0/16:0); PC(18:0/16:1(9Z)); PC(18:0/18:0); PC(18:0/18:1(11Z)); PC(18:0/18:1(9Z)); PC(18:0/18:2(9Z,12Z)); PC(18:0/18:3(6Z,9Z,12Z)); PC(18:0/18:3(9Z,12Z,15Z)); PC(18:0/18:4(6Z,9Z,12Z,15Z)); PC(18:0/20:0); PC(18:0/20:1(11Z)); PC(18:0/20:2(11Z,14Z)); PC(18:0/20:3(5Z,8Z,11Z)); PC(18:0/20:3(8Z,11Z,14Z)); PC(18:0/20:4(5Z,8Z,11Z,14Z)); PC(18:0/20:4(8Z,11Z,14Z,17Z)); PC(18:0/20:5(5Z,8Z,11Z,14Z,17Z)); PC(18:0/22:0); PC(18:0/22:1(13Z)); PC(18:0/22:2(13Z,16Z)); PC(18:0/22:4(7Z,10Z,13Z,16Z)); PC(18:0/22:5(4Z,7Z,10Z,13Z,16Z)); PC(18:0/22:5(7Z,10Z,13Z,16Z,19Z)); PC(18:0/22:6(4Z,7Z,10Z,13Z,16Z,19Z)); PC(18:0/24:0); PC(18:0/24:1(15Z)); PC(18:0/P-16:0); PC(18:0/P-18:0); PC(18:0/P-18:1(11Z)); PC(18:0/P-18:1(9Z)); PC(18:1(11Z)/14:0); PC(18:1(11Z)/14:1(9Z)); PC(18:1(11Z)/15:0); PC(18:1(11Z)/16:0); PC(18:1(11Z)/16:1(9Z)); PC(18:1(11Z)/18:0); PC(18:1(11Z)/18:1(11Z)); PC(18:1(11Z)/18:1(9Z)); PC(18:1(11Z)/18:2(9Z,12Z)); PC(18:1(11Z)/18:3(6Z,9Z,12Z)); PC(18:1(11Z)/18:3(9Z,12Z,15Z)); PC(18:1(11Z)/18:4(6Z,9Z,12Z,15Z)); PC(18:1(11Z)/20:0); PC(18:1(11Z)/20:1(11Z)); PC(18:1(11Z)/20:2(11Z,14Z)); PC(18:1(11Z)/20:3(5Z,8Z,11Z)); PC(18:1(11Z)/20:3(8Z,11Z,14Z)); PC(18:1(11Z)/20:4(5Z,8Z,11Z,14Z)); PC(18:1(11Z)/20:4(8Z,11Z,14Z,17Z)); PC(18:1(11Z)/20:5(5Z,8Z,11Z,14Z,17Z)); PC(18:1(11Z)/22:0); PC(18:1(11Z)/22:1(13Z)); PC(18:1(11Z)/22:2(13Z,16Z)); PC(18:1(11Z)/22:4(7Z,10Z,13Z,16Z)); PC(18:1(11Z)/22:5(4Z,7Z,10Z,13Z,16Z)); PC(18:1(11Z)/22:5(7Z,10Z,13Z,16Z,19Z)); PC(18:1(11Z)/22:6(4Z,7Z,10Z,13Z,16Z,19Z)); PC(18:1(11Z)/24:0); PC(18:1(11Z)/24:1(15Z)); PC(18:1(11Z)/P-16:0); PC(18:1(11Z)/P-18:0); PC(18:1(11Z)/P-18:1(11Z)); PC(18:1(11Z)/P-18:1(9Z)); PC(18:1(9Z)/14:0); PC(18:1(9Z)/14:1(9Z)); PC(18:1(9Z)/15:0); PC(18:1(9Z)/16:0); PC(18:1(9Z)/16:1(9Z)); PC(18:1(9Z)/18:0); PC(18:1(9Z)/18:1(11Z)); PC(18:1(9Z)/18:2(9Z,12Z)); PC(18:1(9Z)/18:3(6Z,9Z,12Z)); PC(18:1(9Z)/18:3(9Z,12Z,15Z)); PC(18:1(9Z)/18:4(6Z,9Z,12Z,15Z)); PC(18:1(9Z)/20:0); PC(18:1(9Z)/20:1(11Z)); PC(18:1(9Z)/20:2(11Z,14Z)); PC(18:1(9Z)/20:3(5Z,8Z,11Z)); PC(18:1(9Z)/20:3(8Z,11Z,14Z)); PC(18:1(9Z)/20:4(5Z,8Z,11Z,14Z)); PC(18:1(9Z)/20:4(8Z,11Z,14Z,17Z)); PC(18:1(9Z)/20:5(5Z,8Z,11Z,14Z,17Z)); PC(18:1(9Z)/22:0); PC(18:1(9Z)/22:1(13Z)); PC(18:1(9Z)/22:2(13Z,16Z)); PC(18:1(9Z)/22:4(7Z,10Z,13Z,16Z)); PC(18:1(9Z)/22:5(4Z,7Z,10Z,13Z,16Z)); PC(18:1(9Z)/22:5(7Z,10Z,13Z,16Z,19Z)); PC(18:1(9Z)/22:6(4Z,7Z,10Z,13Z,16Z,19Z)); PC(18:1(9Z)/24:0); PC(18:1(9Z)/24:1(15Z)); PC(18:1(9Z)/P-16:0); PC(18:1(9Z)/P-18:0); PC(18:1(9Z)/P-18:1(11Z)); PC(18:1(9Z)/P-18:1(9Z)); PC(18:2(9Z,12Z)/14:0); PC(18:2(9Z,12Z)/14:1(9Z)); PC(18:2(9Z,12Z)/15:0); PC(18:2(9Z,12Z)/16:0); PC(18:2(9Z,12Z)/16:1(9Z)); PC(18:2(9Z,12Z)/18:0); PC(18:2(9Z,12Z)/18:1(11Z)); PC(18:2(9Z,12Z)/18:1(9Z)); PC(18:2(9Z,12Z)/18:2(9Z,12Z)); PC(18:2(9Z,12Z)/20:3(5Z,8Z,11Z)); PC(18:2(9Z,12Z)/18:3(6Z,9Z,12Z)); PC(18:2(9Z,12Z)/18:3(9Z,12Z,15Z)); PC(18:2(9Z,12Z)/18:4(6Z,9Z,12Z,15Z)); PC(18:2(9Z,12Z)/20:0); PC(18:2(9Z,12Z)/20:1(11Z)); PC(18:2(9Z,12Z)/20:2(11Z,14Z)); PC(18:2(9Z,12Z)/20:3(8Z,11Z,14Z)); PC(18:2(9Z,12Z)/20:4(5Z,8Z,11Z,14Z)); PC(18:2(9Z,12Z)/20:4(8Z,11Z,14Z,17Z)); PC(18:2(9Z,12Z)/20:5(5Z,8Z,11Z,14Z,17Z)); PC(18:2(9Z,12Z)/22:0); PC(18:2(9Z,12Z)/22:1(13Z)); PC(18:2(9Z,12Z)/22:2(13Z,16Z)); PC(18:2(9Z,12Z)/22:4(7Z,10Z,13Z,16Z)); PC(18:2(9Z,12Z)/22:5(4Z,7Z,10Z,13Z,16Z)); PC(18:2(9Z,12Z)/22:5(7Z,10Z,13Z,16Z,19Z)); PC(18:2(9Z,12Z)/22:6(4Z,7Z,10Z,13Z,16Z,19Z)); PC(18:2(9Z,12Z)/24:0); PC(18:2(9Z,12Z)/24:1(15Z)); PC(18:2(9Z,12Z)/P-16:0); PC(18:2(9Z,12Z)/P-18:0); PC(18:2(9Z,12Z)/P-18:1(11Z)); PC(18:2(9Z,12Z)/P-18:1(9Z)); PC(18:3(6Z,9Z,12Z)/14:0); PC(18:3(6Z,9Z,12Z)/14:1(9Z)); PC(18:3(6Z,9Z,12Z)/15:0); PC(18:3(6Z,9Z,12Z)/16:0); PC(18:3(6Z,9Z,12Z)/16:1(9Z)); PC(18:3(6Z,9Z,12Z)/18:0); PC(18:3(6Z,9Z,12Z)/18:1(11Z)); PC(18:3(6Z,9Z,12Z)/18:1(9Z)); PC(18:3(6Z,9Z,12Z)/18:2(9Z,12Z)); PC(18:3(6Z,9Z,12Z)/18:3(6Z,9Z,12Z)); PC(18:3(6Z,9Z,12Z)/18:3(9Z,12Z,15Z)); PC(18:3(6Z,9Z,12Z)/18:4(6Z,9Z,12Z,15Z)); PC(18:3(6Z,9Z,12Z)/20:0); PC(18:3(6Z,9Z,12Z)/20:1(11Z)); PC(18:3(6Z,9Z,12Z)/20:2(11Z,14Z)); PC(18:3(6Z,9Z,12Z)/20:3(5Z,8Z,11Z)); PC(18:3(6Z,9Z,12Z)/20:3(8Z,11Z,14Z)); PC(18:3(6Z,9Z,12Z)/20:4(5Z,8Z,11Z,14Z)); PC(18:3(6Z,9Z,12Z)/20:4(8Z,11Z,14Z,17Z)); PC(18:3(6Z,9Z,12Z)/20:5(5Z,8Z,11Z,14Z,17Z)); PC(18:3(6Z,9Z,12Z)/22:0); PC(18:3(6Z,9Z,12Z)/22:1(13Z)); PC(18:3(6Z,9Z,12Z)/22:2(13Z,16Z)); PC(18:3(6Z,9Z,12Z)/22:4(7Z,10Z,13Z,16Z)); PC(18:3(6Z,9Z,12Z)/22:5(4Z,7Z,10Z,13Z,16Z)); PC(18:3(6Z,9Z,12Z)/22:5(7Z,10Z,13Z,16Z,19Z)); PC(18:3(6Z,9Z,12Z)/22:6(4Z,7Z,10Z,13Z,16Z,19Z)); PC(18:3(6Z,9Z,12Z)/24:0); PC(18:3(6Z,9Z,12Z)/24:1(15Z)); PC(18:3(6Z,9Z,12Z)/P-16:0); PC(18:3(6Z,9Z,12Z)/P-18:0); PC(18:3(6Z,9Z,12Z)/P-18:1(11Z)); PC(18:3(6Z,9Z,12Z)/P-18:1(9Z)); PC(18:3(9Z,12Z,15Z)/14:0); PC(18:3(9Z,12Z,15Z)/14:1(9Z)); PC(18:3(9Z,12Z,15Z)/15:0); PC(18:3(9Z,12Z,15Z)/16:0); PC(18:3(9Z,12Z,15Z)/16:1(9Z)); PC(18:3(9Z,12Z,15Z)/18:0); PC(18:3(9Z,12Z,15Z)/18:1(11Z)); PC(18:3(9Z,12Z,15Z)/18:1(9Z)); PC(18:3(9Z,12Z,15Z)/18:2(9Z,12Z)); PC(18:3(9Z,12Z,15Z)/18:3(6Z,9Z,12Z)); PC(18:3(9Z,12Z,15Z)/18:3(9Z,12Z,15Z)); PC(18:3(9Z,12Z,15Z)/18:4(6Z,9Z,12Z,15Z)); PC(18:3(9Z,12Z,15Z)/20:0); PC(18:3(9Z,12Z,15Z)/20:1(11Z)); PC(18:3(9Z,12Z,15Z)/20:2(11Z,14Z)); PC(18:3(9Z,12Z,15Z)/20:3(5Z,8Z,11Z)); PC(18:3(9Z,12Z,15Z)/20:3(8Z,11Z,14Z)); PC(18:3(9Z,12Z,15Z)/20:4(5Z,8Z,11Z,14Z)); PC(18:3(9Z,12Z,15Z)/20:4(8Z,11Z,14Z,17Z)); PC(18:3(9Z,12Z,15Z)/20:5(5Z,8Z,11Z,14Z,17Z)); PC(18:3(9Z,12Z,15Z)/22:0); PC(18:3(9Z,12Z,15Z)/22:1(13Z)); PC(18:3(9Z,12Z,15Z)/22:2(13Z,16Z)); PC(18:3(9Z,12Z,15Z)/22:4(7Z,10Z,13Z,16Z)); PC(18:3(9Z,12Z,15Z)/22:5(4Z,7Z,10Z,13Z,16Z)); PC(18:3(9Z,12Z,15Z)/22:5(7Z,10Z,13Z,16Z,19Z)); PC(18:3(9Z,12Z,15Z)/22:6(4Z,7Z,10Z,13Z,16Z,19Z)); PC(18:3(9Z,12Z,15Z)/24:0); PC(18:3(9Z,12Z,15Z)/24:1(15Z)); PC(18:3(9Z,12Z,15Z)/P-16:0); PC(18:3(9Z,12Z,15Z)/P-18:0); PC(18:3(9Z,12Z,15Z)/P-18:1(11Z)); PC(18:3(9Z,12Z,15Z)/P-18:1(9Z)); PC(18:4(6Z,9Z,12Z,15Z)/14:0); PC(18:4(6Z,9Z,12Z,15Z)/14:1(9Z)); PC(18:4(6Z,9Z,12Z,15Z)/15:0); PC(18:4(6Z,9Z,12Z,15Z)/16:0); PC(18:4(6Z,9Z,12Z,15Z)/16:1(9Z)); PC(18:4(6Z,9Z,12Z,15Z)/18:0); PC(18:4(6Z,9Z,12Z,15Z)/18:1(11Z)); PC(18:4(6Z,9Z,12Z,15Z)/18:1(9Z)); PC(18:4(6Z,9Z,12Z,15Z)/18:2(9Z,12Z)); PC(18:4(6Z,9Z,12Z,15Z)/18:3(6Z,9Z,12Z)); PC(18:4(6Z,9Z,12Z,15Z)/18:3(9Z,12Z,15Z)); PC(18:4(6Z,9Z,12Z,15Z)/18:4(6Z,9Z,12Z,15Z)); PC(18:4(6Z,9Z,12Z,15Z)/20:0); PC(18:4(6Z,9Z,12Z,15Z)/20:1(11Z)); PC(18:4(6Z,9Z,12Z,15Z)/20:2(11Z,14Z)); PC(18:4(6Z,9Z,12Z,15Z)/20:3(5Z,8Z,11Z)); PC(18:4(6Z,9Z,12Z,15Z)/20:3(8Z,11Z,14Z)); PC(18:4(6Z,9Z,12Z,15Z)/20:4(5Z,8Z,11Z,14Z)); PC(18:4(6Z,9Z,12Z,15Z)/20:4(8Z,11Z,14Z,17Z)); PC(18:4(6Z,9Z,12Z,15Z)/20:5(5Z,8Z,11Z,14Z,17Z)); PC(18:4(6Z,9Z,12Z,15Z)/22:0); PC(18:4(6Z,9Z,12Z,15Z)/22:1(13Z)); PC(18:4(6Z,9Z,12Z,15Z)/22:2(13Z,16Z)); PC(18:4(6Z,9Z,12Z,15Z)/22:4(7Z,10Z,13Z,16Z)); PC(18:4(6Z,9Z,12Z,15Z)/22:5(4Z,7Z,10Z,13Z,16Z)); PC(18:4(6Z,9Z,12Z,15Z)/22:5(7Z,10Z,13Z,16Z,19Z)); PC(18:4(6Z,9Z,12Z,15Z)/22:6(4Z,7Z,10Z,13Z,16Z,19Z)); PC(18:4(6Z,9Z,12Z,15Z)/24:0); PC(18:4(6Z,9Z,12Z,15Z)/24:1(15Z)); PC(18:4(6Z,9Z,12Z,15Z)/P-16:0); PC(18:4(6Z,9Z,12Z,15Z)/P-18:0); PC(18:4(6Z,9Z,12Z,15Z)/P-18:1(11Z)); PC(18:4(6Z,9Z,12Z,15Z)/P-18:1(9Z)); PC(20:0/14:0); PC(20:0/14:1(9Z)); PC(20:0/15:0); PC(20:0/16:0); PC(20:0/16:1(9Z)); PC(20:0/18:0); PC(20:0/18:1(11Z)); PC(20:0/18:1(9Z)); PC(20:0/18:2(9Z,12Z)); PC(20:0/18:3(6Z,9Z,12Z)); PC(20:0/18:3(9Z,12Z,15Z)); PC(20:0/18:4(6Z,9Z,12Z,15Z)); PC(20:0/20:0); PC(20:0/20:1(11Z)); PC(20:0/20:2(11Z,14Z)); PC(20:0/20:3(5Z,8Z,11Z)); PC(20:0/20:3(8Z,11Z,14Z)); PC(20:0/20:4(5Z,8Z,11Z,14Z)); PC(20:0/20:4(8Z,11Z,14Z,17Z)); PC(20:0/20:5(5Z,8Z,11Z,14Z,17Z)); PC(20:0/22:0); PC(20:0/22:1(13Z)); PC(20:0/22:2(13Z,16Z)); PC(20:0/22:4(7Z,10Z,13Z,16Z)); PC(20:0/22:5(4Z,7Z,10Z,13Z,16Z)); PC(20:0/22:5(7Z,10Z,13Z,16Z,19Z)); PC(20:0/22:6(4Z,7Z,10Z,13Z,16Z,19Z)); PC(20:0/24:0); PC(20:0/24:1(15Z)); PC(20:0/P-16:0); PC(20:0/P-18:0); PC(20:0/P-18:1(11Z)); PC(20:0/P-18:1(9Z)); PC(20:1(11Z)/14:0); PC(20:1(11Z)/14:1(9Z)); PC(20:1(11Z)/15:0); PC(20:1(11Z)/16:0); PC(20:1(11Z)/16:1(9Z)); PC(20:1(11Z)/18:0); PC(20:1(11Z)/18:1(11Z)); PC(20:1(11Z)/18:1(9Z)); PC(20:1(11Z)/18:2(9Z,12Z)); PC(20:1(11Z)/18:3(6Z,9Z,12Z)); PC(20:1(11Z)/18:3(9Z,12Z,15Z)); PC(20:1(11Z)/18:4(6Z,9Z,12Z,15Z)); PC(20:1(11Z)/20:0); PC(20:1(11Z)/20:1(11Z)); PC(20:1(11Z)/20:2(11Z,14Z)); PC(20:1(11Z)/20:3(5Z,8Z,11Z)); PC(20:1(11Z)/20:3(8Z,11Z,14Z)); PC(20:1(11Z)/20:4(5Z,8Z,11Z,14Z)); PC(20:1(11Z)/20:4(8Z,11Z,14Z,17Z)); PC(20:1(11Z)/20:5(5Z,8Z,11Z,14Z,17Z)); PC(20:1(11Z)/22:0); PC(20:1(11Z)/22:1(13Z)); PC(20:1(11Z)/22:2(13Z,16Z)); PC(20:1(11Z)/22:4(7Z,10Z,13Z,16Z)); PC(20:1(11Z)/22:5(4Z,7Z,10Z,13Z,16Z)); PC(20:1(11Z)/22:5(7Z,10Z,13Z,16Z,19Z)); PC(20:1(11Z)/22:6(4Z,7Z,10Z,13Z,16Z,19Z)); PC(20:1(11Z)/24:0); PC(20:1(11Z)/24:1(15Z)); PC(20:1(11Z)/P-16:0); PC(20:1(11Z)/P-18:0); PC(20:1(11Z)/P-18:1(11Z))